A KEGG organism pathway
Organism: Idiomarina sp. OXR-189 (Prokaryotes > Bacteria > other Gammaproteobacteria > Idiomarina)
Derived from the reference map by orthology, which does not show that the pathway is active here.
Only part of this genome's gene assignments is listed here.

[Genes]
  recG (UM402_11615): ATP-dependent DNA helicase RecG [K03655; EC 5.6.2.4]

Name of this pathway: Homologous recombination - Idiomarina sp. OXR-189
KEGG pathway idx03440
Class: Genetic Information Processing > Replication and repair
